Pathway: Glycerophospholipid metabolism - Enterobacter sp. 638
KEGG pathway ent00564
Organism: Enterobacter sp. 638 (Prokaryotes > Bacteria > Enterobacteria > Enterobacter)
Derived from the reference map by orthology, which does not show that the pathway is active here.
Class: Metabolism > Lipid metabolism

Phosphatidylethanolamine (PE) biosynthesis, PA => PS => PE (module M00093, complete in this genome):
1. Phosphatidate => CDP-diacylglycerol. CTP + Phosphatidate <=> Diphosphate + CDP-diacylglycerol (R01799, EC 2.7.7.41). Catalysed by phosphatidate cytidylyltransferase: Ent638_0713.
2. CDP-diacylglycerol => Phosphatidylserine. CDP-diacylglycerol + L-Serine <=> CMP + Phosphatidylserine (R01800, EC 2.7.8.8). Catalysed by CDP-diacylglycerol---serine O-phosphatidyltransferase: Ent638_3070.
3. Phosphatidylserine => Phosphatidylethanolamine. Phosphatidylserine <=> Phosphatidylethanolamine + CO2 (R02055, EC 4.1.1.65). Catalysed by phosphatidylserine decarboxylase: Ent638_0346.

Further reactions:
  1,2-Diacyl-sn-glycerol => Phosphatidate. ATP + 1,2-Diacyl-sn-glycerol <=> ADP + Phosphatidate (R02240, EC 2.7.1.107). Catalysed by diacylglycerol kinase (ATP): Ent638_0246.
  Phosphatidylcholine => 1-Acyl-sn-glycero-3-phosphocholine. Phosphatidylcholine + H2O <=> 1-Acyl-sn-glycero-3-phosphocholine + Fatty acid (R01315, EC 3.1.1.4). Catalysed by phospholipase A1/A2: Ent638_3975.
  Phosphatidylcholine => 2-Acyl-sn-glycero-3-phosphocholine. Phosphatidylcholine + H2O <=> 2-Acyl-sn-glycero-3-phosphocholine + Fatty acid (R01316, EC 3.1.1.32). Catalysed by phospholipase A1/A2: Ent638_3975.
  sn-Glycero-3-phosphocholine => sn-Glycerol 3-phosphate + Choline. sn-Glycero-3-phosphocholine + H2O <=> Choline + sn-Glycerol 3-phosphate (R01030, EC 3.1.4.46). Catalysed by glycerophosphoryl diester phosphodiesterase: Ent638_3852.
  sn-Glycerol 3-phosphate <=> Glycerone phosphate. sn-Glycerol 3-phosphate + NAD+ <=> Glycerone phosphate + NADH + H+ (R00842, EC 1.1.1.94). Catalysed by glycerol-3-phosphate dehydrogenase (NAD(P)+): Ent638_0127.
  1-Acyl-sn-glycerol 3-phosphate => Phosphatidate. Phosphatidate + CoA <=> 1-Acyl-sn-glycerol 3-phosphate + Acyl-CoA (R02241, EC 2.3.1.51). Catalysed by 1-acyl-sn-glycerol-3-phosphate acyltransferase: Ent638_3426.
  sn-Glycerol 3-phosphate <=> Glycerone phosphate. sn-Glycerol 3-phosphate + NADP+ <=> Glycerone phosphate + NADPH + H+ (R00844, EC 1.1.1.94). Catalysed by glycerol-3-phosphate dehydrogenase (NAD(P)+): Ent638_0127.
  sn-Glycerol 3-phosphate <=> Glycerone phosphate. sn-Glycerol 3-phosphate + FAD <=> Glycerone phosphate + FADH2 (R00848, EC 1.1.5.3). Catalysed by glycerol-3-phosphate dehydrogenase: Ent638_2805, Ent638_3835; glycerol-3-phosphate dehydrogenase subunit B: Ent638_2806; glycerol-3-phosphate dehydrogenase subunit C: Ent638_2807.
  sn-Glycerol 3-phosphate => 1-Acyl-sn-glycerol 3-phosphate. sn-Glycerol 3-phosphate + Acyl-CoA <=> 1-Acyl-sn-glycerol 3-phosphate + CoA (R00851, EC 2.3.1.15). Catalysed by glycerol-3-phosphate O-acyltransferase: Ent638_0245.
  sn-Glycerol 3-phosphate => 1-Acyl-sn-glycerol 3-phosphate. Acyl phosphate + sn-Glycerol 3-phosphate <=> 1-Acyl-sn-glycerol 3-phosphate + Orthophosphate (R12241, EC 2.3.1.275). Catalysed by acyl phosphate:glycerol-3-phosphate acyltransferase: Ent638_3462.
  Phosphatidylserine => 2-Acyl-sn-glycero-3-phosphoserine. Phosphatidylserine + H2O <=> 2-Acyl-sn-glycero-3-phosphoserine + Fatty acid (R04034, EC 3.1.1.32). Catalysed by phospholipase A1/A2: Ent638_3975.
  Phosphatidylethanolamine => 1-Acyl-sn-glycero-3-phosphoethanolamine. Phosphatidylethanolamine + H2O <=> 1-Acyl-sn-glycero-3-phosphoethanolamine + Fatty acid (R02053, EC 3.1.1.4). Catalysed by phospholipase A1/A2: Ent638_3975.
  sn-Glycero-3-phosphoethanolamine => Ethanolamine + sn-Glycerol 3-phosphate. sn-Glycero-3-phosphoethanolamine + H2O <=> Ethanolamine + sn-Glycerol 3-phosphate (R01470, EC 3.1.4.46). Catalysed by glycerophosphoryl diester phosphodiesterase: Ent638_3852.
  Phosphatidylethanolamine => 2-Acyl-sn-glycero-3-phosphoethanolamine. Phosphatidylethanolamine + H2O <=> 2-Acyl-sn-glycero-3-phosphoethanolamine + Fatty acid (R02054, EC 3.1.1.32). Catalysed by phospholipase A1/A2: Ent638_3975.
  2-Acyl-sn-glycero-3-phosphoethanolamine => Phosphatidylethanolamine. Acyl-[acyl-carrier protein] + 2-Acyl-sn-glycero-3-phosphoethanolamine <=> Acyl-carrier protein + Phosphatidylethanolamine (R04864, EC 2.3.1.40). Catalysed by acyl-[acyl-carrier-protein]-phospholipid O-acyltransferase / long-chain-fatty-acid--[acyl-carrier-protein] ligase: Ent638_3277.
  CDP-diacylglycerol => Phosphatidate. CDP-diacylglycerol + H2O <=> CMP + Phosphatidate (R01797, EC 3.6.1.26). Catalysed by CDP-diacylglycerol pyrophosphatase: Ent638_4054.
  CDP-diacylglycerol => Phosphatidylglycerophosphate. CDP-diacylglycerol + sn-Glycerol 3-phosphate <=> CMP + Phosphatidylglycerophosphate (R01801, EC 2.7.8.5). Catalysed by CDP-diacylglycerol---glycerol-3-phosphate 3-phosphatidyltransferase: Ent638_2499.
  Phosphatidylglycerophosphate => Phosphatidylglycerol. Phosphatidylglycerophosphate + H2O <=> Phosphatidylglycerol + Orthophosphate (R02029, EC 3.1.3.27). Catalysed by phosphatidylglycerophosphatase B: Ent638_2190; phosphatidylglycerophosphatase C: Ent638_3045, Ent638_3903.
  Phosphatidylglycerol => Cardiolipin. 2 Phosphatidylglycerol <=> Cardiolipin + Glycerol (R07390, EC 2.7.8.-). Catalysed by cardiolipin synthase A/B: Ent638_2295, Ent638_1280.
  Phosphatidylglycerol => Cardiolipin. Phosphatidylglycerol + Phosphatidylethanolamine <=> Cardiolipin + Ethanolamine (R11062, EC 2.7.8.-). Catalysed by cardiolipin synthase C: Ent638_1562.

Other genes on the map:
  Ent638_3971: alpha/beta hydrolase fold protein [K01048; EC 3.1.1.5]

Modules complete in this genome:
  Phosphatidylethanolamine (PE) biosynthesis, PA => PS => PE (M00093)
